# Biosynthesis of nucleotide sugars - Bacteroides helcogenes
KEGG pathway bhl01250
Organism: Bacteroides helcogenes (Prokaryotes > Bacteria > Bacteroidota > Bacteroides)
Genes are placed on KEGG's reference pathway by orthology. The organism may not use every step.
Class: Pathway map

CMP-KDO biosynthesis, ribulose-5P => CMP-KDO (module M00063, complete in this genome):
(1) D-Ribulose 5-phosphate => D-Arabinose 5-phosphate. D-Arabinose 5-phosphate <=> D-Ribulose 5-phosphate (R01530, EC 5.3.1.13). Catalysed by arabinose-5-phosphate isomerase: Bache_0615.
(2) D-Arabinose 5-phosphate => 3-Deoxy-D-manno-octulosonate 8-phosphate. 3-Deoxy-D-manno-octulosonate 8-phosphate + Orthophosphate <=> Phosphoenolpyruvate + D-Arabinose 5-phosphate + H2O (R03254, EC 2.5.1.55). Catalysed by 2-dehydro-3-deoxyphosphooctonate aldolase (KDO 8-P synthase): Bache_1491.
(3) 3-Deoxy-D-manno-octulosonate 8-phosphate => 3-Deoxy-D-manno-octulosonate. 3-Deoxy-D-manno-octulosonate 8-phosphate + H2O <=> 3-Deoxy-D-manno-octulosonate + Orthophosphate (R03350, EC 3.1.3.45). Catalysed by 3-deoxy-D-manno-octulosonate 8-phosphate phosphatase (KDO 8-P phosphatase): Bache_3062.
(4) 3-Deoxy-D-manno-octulosonate => CMP-3-deoxy-D-manno-octulosonate. CTP + 3-Deoxy-D-manno-octulosonate <=> Diphosphate + CMP-3-deoxy-D-manno-octulosonate (R03351, EC 2.7.7.38). Catalysed by 3-deoxy-manno-octulosonate cytidylyltransferase (CMP-KDO synthetase): Bache_2442.

dTDP-L-Rha biosynthesis, Glc-1P => dTDP-L-Rha (module M00793, complete in this genome):
(1) D-Glucose 1-phosphate => dTDP-glucose. dTTP + D-Glucose 1-phosphate <=> Diphosphate + dTDP-glucose (R02328, EC 2.7.7.24). Catalysed by glucose-1-phosphate thymidylyltransferase: Bache_3269.
(2) dTDP-glucose => dTDP-4-oxo-6-deoxy-D-glucose. dTDP-glucose <=> dTDP-4-oxo-6-deoxy-D-glucose + H2O (R06513, EC 4.2.1.46). Catalysed by dTDP-glucose 4,6-dehydratase: Bache_3268.
(3) dTDP-4-oxo-6-deoxy-D-glucose <=> dTDP-4-dehydro-beta-L-rhamnose (R06514, EC 5.1.3.13). Catalysed by dTDP-4-dehydrorhamnose 3,5-epimerase: Bache_1967, Bache_2332.
(4) dTDP-4-dehydro-beta-L-rhamnose => dTDP-L-rhamnose. dTDP-L-rhamnose + NADP+ <=> dTDP-4-dehydro-beta-L-rhamnose + NADPH + H+ (R02777, EC 1.1.1.133). Catalysed by dTDP-4-dehydrorhamnose reductase: Bache_2483, Bache_3093.

UDP-L-FucNAc biosynthesis, UDP-GlcNAc => UDP-L-FucNAc (module M00923, complete in this genome):
(1) UDP-N-acetyl-alpha-D-glucosamine => UDP-2-acetamido-2,6-dideoxy-beta-L-arabino-hexos-4-ulose. UDP-N-acetyl-alpha-D-glucosamine <=> UDP-2-acetamido-2,6-dideoxy-beta-L-arabino-hexos-4-ulose + H2O (R09697, EC 4.2.1.115). Catalysed by UDP-N-acetylglucosamine 4,6-dehydratase: Bache_1938, Bache_2242.
(2) UDP-2-acetamido-2,6-dideoxy-beta-L-arabino-hexos-4-ulose <=> UDP-2-acetamido-2,6-dideoxy-beta-L-lyxo-4-hexulose (R12553, EC 1.1.1.367). Catalysed by UDP-2-acetamido-2,6-beta-L-arabino-hexul-4-ose reductase: Bache_2245.
(3) UDP-2-acetamido-2,6-dideoxy-beta-L-lyxo-4-hexulose => UDP-2-acetamido-2,6-dideoxy-beta-L-talose. UDP-2-acetamido-2,6-dideoxy-beta-L-lyxo-4-hexulose + NADPH + H+ <=> UDP-2-acetamido-2,6-dideoxy-beta-L-talose + NADP+ (R12552, EC 1.1.1.367). Catalysed by UDP-2-acetamido-2,6-beta-L-arabino-hexul-4-ose reductase: Bache_2245.
(4) UDP-2-acetamido-2,6-dideoxy-beta-L-talose <=> UDP-N-acetyl-beta-L-fucosamine (R10676, EC 5.1.3.28). Catalysed by UDP-N-acetyl-L-fucosamine synthase: Bache_2246.

GDP-Man biosynthesis, Fru-6P => GDP-Man (module M01000, complete in this genome):
(1) D-Fructose 6-phosphate <=> D-Mannose 6-phosphate. D-Mannose 6-phosphate <=> D-Fructose 6-phosphate (R00772, EC 5.3.1.8). Catalysed by mannose-6-phosphate isomerase: Bache_2862.
(2) D-Mannose 6-phosphate <=> D-Mannose 1-phosphate (R01818, EC 5.4.2.8). Catalysed by phosphomannomutase: Bache_0041.
(3) D-Mannose 1-phosphate => GDP-mannose. GTP + D-Mannose 1-phosphate <=> Diphosphate + GDP-mannose (R00885, EC 2.7.7.13). Catalysed by mannose-1-phosphate guanylyltransferase: Bache_0987.

GDP-L-Fuc biosynthesis, GDP-Man => GDP-L-Fuc (module M01016, complete in this genome):
(1) GDP-mannose => GDP-4-dehydro-6-deoxy-D-mannose. GDP-mannose <=> GDP-4-dehydro-6-deoxy-D-mannose + H2O (R00888, EC 4.2.1.47). Catalysed by GDPmannose 4,6-dehydratase: Bache_2166, Bache_2727, Bache_2955.
(2) GDP-4-dehydro-6-deoxy-D-mannose => GDP-L-fucose. GDP-L-fucose + NADP+ <=> GDP-4-dehydro-6-deoxy-D-mannose + NADPH + H+ (R05692, EC 1.1.1.271). Catalysed by GDP-L-fucose synthase: Bache_2728.

UDP-GlcA/GalA biosynthesis, UDP-Glc => UDP-GlcA => UDP-GalA (module M00999, complete in this genome):
(1) UDP-glucose => UDP-glucuronate. UDP-glucose + H2O + 2 NAD+ <=> UDP-glucuronate + 2 NADH + 2 H+ (R00286, EC 1.1.1.22). Catalysed by UDPglucose 6-dehydrogenase: Bache_2331.
(2) UDP-glucuronate <=> UDP-D-galacturonate (R01385, EC 5.1.3.6). Catalysed by UDP-glucuronate 4-epimerase: Bache_0967.

UDP-ManNAcA biosynthesis, UDP-GlcNAc => UDP-ManNAcA (module M01014, complete in this genome):
(1) UDP-N-acetyl-alpha-D-glucosamine <=> UDP-N-acetyl-D-mannosamine (R00420, EC 5.1.3.14). Catalysed by UDP-N-acetylglucosamine 2-epimerase (non-hydrolysing): Bache_0858, Bache_2456, Bache_2634.
(2) UDP-N-acetyl-D-mannosamine => UDP-N-acetyl-D-mannosaminouronate. UDP-N-acetyl-D-mannosamine + 2 NAD+ + H2O <=> UDP-N-acetyl-D-mannosaminouronate + 2 NADH + 2 H+ (R03317, EC 1.1.1.336). Catalysed by UDP-N-acetyl-D-mannosaminuronic acid dehydrogenase: Bache_0857, Bache_2457.

GDP-L-Fuc biosynthesis, L-Fuc => GDP-L-Fuc (module M01001, complete in this genome):
(1) L-Fucose => L-Fucose 1-phosphate. ATP + L-Fucose <=> ADP + L-Fucose 1-phosphate (R03161, EC 2.7.1.52). Catalysed by fucokinase / fucose-1-phosphate guanylyltransferase: Bache_1982.
(2) L-Fucose 1-phosphate => GDP-L-fucose. GTP + L-Fucose 1-phosphate <=> Diphosphate + GDP-L-fucose (R01951, EC 2.7.7.30). Catalysed by fucokinase / fucose-1-phosphate guanylyltransferase: Bache_1982.

CMP-Pse5Ac7Ac biosynthesis, UDP-GlcNAc => CMP-Pse5Ac7Ac (module M01007, partly present):
(1) UDP-N-acetyl-alpha-D-glucosamine => UDP-2-acetamido-2,6-dideoxy-beta-L-arabino-hexos-4-ulose. Reaction R09697 (Bache_1938, Bache_2242), as in step 1 of module M00923.
(2) UDP-2-acetamido-2,6-dideoxy-beta-L-arabino-hexos-4-ulose => UDP-4-amino-4,6-dideoxy-N-acetyl-beta-L-altrosamine. Reaction R09825. No gene is listed for this step.
(3) UDP-4-amino-4,6-dideoxy-N-acetyl-beta-L-altrosamine => UDP-2,4-bis(acetamido)-2,4,6-trideoxy-beta-L-altropyranose. Reaction R09842. No gene is listed for this step.
(4) UDP-2,4-bis(acetamido)-2,4,6-trideoxy-beta-L-altropyranose => 2,4-Bis(acetamido)-2,4,6-trideoxy-beta-L-altropyranose. UDP-2,4-bis(acetamido)-2,4,6-trideoxy-beta-L-altropyranose + H2O <=> 2,4-Bis(acetamido)-2,4,6-trideoxy-beta-L-altropyranose + UDP (R09834, EC 3.6.1.57). Catalysed by UDP-2,4-diacetamido-2,4,6-trideoxy-beta-L-altropyranose hydrolase: Bache_1943.
(5) 2,4-Bis(acetamido)-2,4,6-trideoxy-beta-L-altropyranose => Pseudaminic acid. 2,4-Bis(acetamido)-2,4,6-trideoxy-beta-L-altropyranose + Phosphoenolpyruvate + H2O <=> Pseudaminic acid + Orthophosphate (R09841, EC 2.5.1.97). Catalysed by pseudaminic acid synthase: Bache_1948.
(6) Pseudaminic acid => CMP-pseudaminic acid. Pseudaminic acid + CTP <=> CMP-pseudaminic acid + Diphosphate (R09843, EC 2.7.7.81). Catalysed by pseudaminic acid cytidylyltransferase: Bache_1940.

UDP-Glc biosynthesis, Glc => UDP-Glc (module M00549, partly present):
(1) alpha-D-Glucose => alpha-D-Glucose 6-phosphate. ATP + alpha-D-Glucose <=> ADP + alpha-D-Glucose 6-phosphate (R01786, EC 2.7.1.2). Catalysed by glucokinase: Bache_0065, Bache_0254, Bache_1619.
(2) alpha-D-Glucose 6-phosphate => D-Glucose 1-phosphate. D-Glucose 1-phosphate <=> alpha-D-Glucose 6-phosphate (R00959, EC 5.4.2.2). Catalysed by phosphoglucomutase: Bache_1995.
(3) D-Glucose 1-phosphate => UDP-glucose. Reaction R00289. No gene is listed for this step.

CDP-Abe biosynthesis, Glc-1P => CDP-Abe (module M01030, partly present):
(1) D-Glucose 1-phosphate => CDP-glucose. CTP + D-Glucose 1-phosphate <=> Diphosphate + CDP-glucose (R00956, EC 2.7.7.33). Catalysed by glucose-1-phosphate cytidylyltransferase: Bache_1965.
(2) CDP-glucose => CDP-4-dehydro-6-deoxy-D-glucose. CDP-glucose <=> CDP-4-dehydro-6-deoxy-D-glucose + H2O (R02426, EC 4.2.1.45). Catalysed by CDP-glucose 4,6-dehydratase: Bache_1966.
(3) CDP-4-dehydro-6-deoxy-D-glucose => CDP-4-dehydro-3,6-dideoxy-D-glucose. Reaction R03391 or R03392. No gene is listed for this step.
(4) CDP-4-dehydro-3,6-dideoxy-D-glucose => CDP-abequose. Reaction R08711. No gene is listed for this step.

UDP-GalNAcA biosynthesis, UDP-GlcNAc => UDP-GalNAcA (module M01036, partly present):
(1) UDP-N-acetyl-alpha-D-glucosamine => UDP-N-acetyl-2-amino-2-deoxy-D-glucuronate. UDP-N-acetyl-alpha-D-glucosamine + 2 NAD+ + H2O <=> UDP-N-acetyl-2-amino-2-deoxy-D-glucuronate + 2 NADH + 2 H+ (R00421, EC 1.1.1.136). Catalysed by UDP-N-acetyl-D-glucosamine/UDP-N-acetyl-D-galactosamine dehydrogenase: Bache_2159.
(2) UDP-N-acetyl-2-amino-2-deoxy-D-glucuronate <=> UDP-N-acetyl-D-galactosaminuronic acid. Reaction R08706. No gene is listed for this step.
(3) From the substrate of step 1: UDP-N-acetyl-alpha-D-glucosamine <=> UDP-N-acetyl-D-galactosamine. Reaction R00418. No gene is listed for this step.
(4) UDP-N-acetyl-D-galactosamine => UDP-N-acetyl-D-galactosaminuronic acid. UDP-N-acetyl-D-galactosamine + 2 NAD+ + H2O <=> UDP-N-acetyl-D-galactosaminuronic acid + 2 NADH + 2 H+ (R06894, EC 1.1.1.-). Catalysed by UDP-N-acetyl-D-glucosamine/UDP-N-acetyl-D-galactosamine dehydrogenase: Bache_2159.

Further reactions:
N-Acetyl-D-mannosamine 6-phosphate => N-Acetylneuraminate 9-phosphate. N-Acetylneuraminate 9-phosphate + Orthophosphate <=> N-Acetyl-D-mannosamine 6-phosphate + Phosphoenolpyruvate + H2O (R04435, EC 2.5.1.56, 2.5.1.57). Catalysed by sialic acid synthase: Bache_2153.
UDP-N-acetyl-alpha-D-glucosamine => UDP-N-acetyl-3-(1-carboxyvinyl)-D-glucosamine. Phosphoenolpyruvate + UDP-N-acetyl-alpha-D-glucosamine <=> UDP-N-acetyl-3-(1-carboxyvinyl)-D-glucosamine + Orthophosphate (R00660, EC 2.5.1.7). Catalysed by UDP-N-acetylglucosamine 1-carboxyvinyltransferase: Bache_3216.
UDP-N-acetyl-3-(1-carboxyvinyl)-D-glucosamine => UDP-N-acetylmuramate. UDP-N-acetylmuramate + NAD+ <=> UDP-N-acetyl-3-(1-carboxyvinyl)-D-glucosamine + NADH + H+ (R03191, EC 1.3.1.98). Catalysed by UDP-N-acetylmuramate dehydrogenase: Bache_1884.
UDP-N-acetyl-3-(1-carboxyvinyl)-D-glucosamine => UDP-N-acetylmuramate. UDP-N-acetylmuramate + NADP+ <=> UDP-N-acetyl-3-(1-carboxyvinyl)-D-glucosamine + NADPH + H+ (R03192, EC 1.3.1.98). Catalysed by UDP-N-acetylmuramate dehydrogenase: Bache_1884.
N-Acetylmuramic acid alpha-1-phosphate => UDP-N-acetylmuramate. N-Acetylmuramic acid alpha-1-phosphate + UTP <=> UDP-N-acetylmuramate + Diphosphate (R11025, EC 2.7.7.99). Catalysed by N-acetyl-alpha-D-muramate 1-phosphate uridylyltransferase: Bache_2231.
D-Mannose 6-phosphate => 3-Deoxy-D-glycero-D-galacto-non-2-ulopyranosonate 9-phosphate. Phosphoenolpyruvate + D-Mannose 6-phosphate + H2O <=> 3-Deoxy-D-glycero-D-galacto-non-2-ulopyranosonate 9-phosphate + Orthophosphate (R11439, EC 2.5.1.132). Catalysed by sialic acid synthase: Bache_2153.
UDP-glucuronate => UDP-D-xylose. UDP-glucuronate <=> UDP-D-xylose + CO2 (R01384, EC 4.1.1.35). Catalysed by UDP-glucuronate decarboxylase: Bache_2511.
alpha-D-Galactose => alpha-D-Galactose 1-phosphate. ATP + alpha-D-Galactose <=> ADP + alpha-D-Galactose 1-phosphate (R01092, EC 2.7.1.6). Catalysed by galactokinase: Bache_2865.
UDP-glucose <=> UDP-alpha-D-galactose (R00291, EC 5.1.3.2). Catalysed by UDP-glucose 4-epimerase: Bache_2494.
alpha-D-Glucose 6-phosphate <=> D-Fructose 6-phosphate (R13199, EC 5.3.1.9). Catalysed by glucose-6-phosphate isomerase: Bache_3340.
D-Fructose => D-Fructose 6-phosphate. ATP + D-Fructose <=> ADP + D-Fructose 6-phosphate (R00760, EC 2.7.1.4). Catalysed by fructokinase: Bache_0616, Bache_3125.

Modules complete in this genome:
CMP-KDO biosynthesis, ribulose-5P => CMP-KDO (M00063)
dTDP-L-Rha biosynthesis, Glc-1P => dTDP-L-Rha (M00793)
UDP-L-FucNAc biosynthesis, UDP-GlcNAc => UDP-L-FucNAc (M00923)
GDP-L-Fuc biosynthesis, GDP-Man => GDP-L-Fuc (M01016)
UDP-GlcA/GalA biosynthesis, UDP-Glc => UDP-GlcA => UDP-GalA (M00999)
UDP-ManNAcA biosynthesis, UDP-GlcNAc => UDP-ManNAcA (M01014)
GDP-L-Fuc biosynthesis, L-Fuc => GDP-L-Fuc (M01001)
GDP-Man biosynthesis, Fru-6P => GDP-Man (M01000)
